# Fructose and mannose metabolism - Wolbachia endosymbiont of Dirofilaria (Dirofilaria) immitis
KEGG pathway wef00051
Organism: Wolbachia endosymbiont of Dirofilaria (Dirofilaria) immitis (Prokaryotes > Bacteria > Alphaproteobacteria > Wolbachia)
Genes are placed on KEGG's reference pathway by orthology. The organism may not use every step.
Class: Metabolism > Carbohydrate metabolism

Reactions
- D-Mannose 6-phosphate <=> D-Mannose 1-phosphate (R01818, EC 5.4.2.8). Catalysed by phosphomannomutase: GOY12_01205.
- D-Fructose 1,6-bisphosphate => D-Fructose 6-phosphate. D-Fructose 1,6-bisphosphate + H2O <=> D-Fructose 6-phosphate + Orthophosphate (R00762, EC 3.1.3.11). Catalysed by fructose-1,6-bisphosphatase II: glpX (GOY12_01285).
- D-Fructose 1,6-bisphosphate <=> D-Glyceraldehyde 3-phosphate. D-Fructose 1,6-bisphosphate <=> Glycerone phosphate + D-Glyceraldehyde 3-phosphate (R01068, EC 4.1.2.13). Catalysed by fructose-bisphosphate aldolase, class I: GOY12_00225.
- D-Glyceraldehyde 3-phosphate <=> Glycerone phosphate (R01015, EC 5.3.1.1). Catalysed by triosephosphate isomerase (TIM): GOY12_00145.
- D-Fructose 1-phosphate <=> Glycerone phosphate + D-Glyceraldehyde (R02568, EC 4.1.2.13). Catalysed by fructose-bisphosphate aldolase, class I: GOY12_00225.
